Phosphonate and phosphinate metabolism in Corynebacterium kroppenstedtii (strain DSM 44385 / CCUG 35717)
Subsystem of Path2Models BMID000000140609, a genome-scale metabolic model of Corynebacterium kroppenstedtii (strain DSM 44385 / CCUG 35717). It holds 1 reaction and 1 gene.
The model assigns no subsystems; reactions are grouped by the KEGG pathway of their KEGG reaction, so a group may be only a fragment of its pathway. Arrows are two-way because the pipeline did not curate directions.

1. acetyl-CoA:demethylphosphinothricin N-acetyltransferase (MNXR18463_i), EC 2.3.1.-
   H(+) + CoA + N-acetyl demethylphosphinothricin ⇌ acetyl-CoA(4-) + demethyl-phosphinothricin  (intracellular)
   Genes: CKROP_RS02845 [ckrop_0575]